One subsystem of Achromobacter xylosoxidans GCA_025426095.1 (cristalzucsd/Achromobacter_xylosoxidans), a genome-scale metabolic model of Achromobacter xylosoxidans: 13 reactions and 30 genes.
The model file names no subsystems; reactions are grouped by the subsystem or pathway that their identifiers have in BiGG, VMH, KEGG or MetaCyc, so a group may be only a fragment of its pathway.

1. Serine O-acetyltransferase, EC 2.3.1.30
   L-Serine + Acetyl-CoA ⇌ O-Acetyl-L-serine + CoA  (cytoplasm)
   Genes: G_UXL03497__46__1 [UXL03497.1]

2. Cysteine synthase, EC 2.5.1.47, 2.5.1.65
   Hydrogen sulfide + O-Acetyl-L-serine → Acetate + H+ + L-Cysteine  (cytoplasm)
   Genes: G_UXL06801__46__1 [UXL06801.1]

3. Cysteine Desulfhydrase, EC 4.4.1.28, 4.4.1.8, 4.4.1.1
   L-Cysteine + H2O → Ammonium + Hydrogen sulfide + Pyruvate  (cytoplasm)
   Genes: G_UXL05321__46__1 [UXL05321.1] or G_UXL02368__46__1 [UXL02368.1] or G_UXL08036__46__1 [UXL08036.1] or G_UXL05115__46__1 [UXL05115.1]

4. Cysteine transaminase, EC 2.6.1.3, 2.6.1.1
   2-Oxoglutarate + L-Cysteine → L-Glutamate + Mercaptopyruvate  (cytoplasm)
   Genes: G_UXL05782__46__1 [UXL05782.1] or G_UXL07399__46__1 [UXL07399.1] or G_UXL02475__46__1 [UXL02475.1] or G_UXL02373__46__1 [UXL02373.1] or G_UXL02373__46__1 [UXL02373.1] or G_UXL02969__46__1 [UXL02969.1] or G_UXL03228__46__1 [UXL03228.1] or G_UXL03402__46__1 [UXL03402.1] or G_UXL03694__46__1 [UXL03694.1] or G_UXL03694__46__1 [UXL03694.1] or G_UXL04830__46__1 [UXL04830.1] or G_UXL05125__46__1 [UXL05125.1]

5. 3-mercaptopyruvate sulfurtransferase, EC 2.8.1.2
   Hydrogen cyanide + Mercaptopyruvate → Thiocyanate + H+ + Pyruvate  (cytoplasm)
   Genes: G_UXL06876__46__1 [UXL06876.1]

6. Alanyl aminopeptidase (cys-gly), EC 3.4.11.2, 3.4.13.18, 3.4.11.23, 3.4.11.1, 3.4.13.-
   Cys Gly + H2O → L-Cysteine + Glycine  (cytoplasm)
   Genes: G_UXL06665__46__1 [UXL06665.1] or G_UXL06954__46__1 [UXL06954.1] or G_UXL07687__46__1 [UXL07687.1] or G_UXL02649__46__1 [UXL02649.1]

7. D-cysteine desulfhydrase, EC 4.4.1.15
   D-Cysteine + H2O → Ammonium + Hydrogen sulfide + Pyruvate  (cytoplasm)
   Genes: G_UXL06731__46__1 [UXL06731.1]

8. Sulfate adenyltransferase, EC 2.7.7.4
   ATP + H2O + Sulfate + GTP → Phosphate + GDP + Diphosphate + Adenosine 5'-phosphosulfate  (cytoplasm)
   Genes: G_UXL06819__46__1 [UXL06819.1] and G_UXL06820__46__1 [UXL06820.1]

9. Adenylyl-sulfate kinase, EC 2.7.1.25
   ATP + Adenosine 5'-phosphosulfate → H+ + ADP + 3'-Phosphoadenylyl sulfate  (cytoplasm)

10. Phosphoadenylyl-sulfate reductase (thioredoxin), EC 1.8.4.8
   3'-Phosphoadenylyl sulfate + Reduced thioredoxin → 2 H+ + Sulfite + Oxidized thioredoxin + Adenosine 3',5'-bisphosphate  (cytoplasm)
   Genes: (G_UXL06818__46__1 [UXL06818.1] and G_UXL07105__46__1 [UXL07105.1]) or G_UXL07821__46__1 [UXL07821.1]

11. 3',5'-bisphosphate nucleotidase, EC 3.1.3.7, 3.1.3.97
   Adenosine 3',5'-bisphosphate + H2O → Phosphate + AMP  (cytoplasm)

12. Sulfite reductase (NADPH2), EC 1.8.1.2
   5 H+ + Sulfite + 3 NADPH → Hydrogen sulfide + 3 NADP+ + 3 H2O  (cytoplasm)
   Genes: G_UXL04745__46__1 [UXL04745.1]

13. Phosphoadenylyl-sulfate reductase (glutaredoxin), EC 1.8.4.8
   Glutaredoxin (reduced) + 3'-Phosphoadenylyl sulfate → 2 H+ + Sulfite + Adenosine 3',5'-bisphosphate + Glutaredoxin (oxidized)  (cytoplasm)
   Genes: (G_UXL06818__46__1 [UXL06818.1] and G_UXL04802__46__1 [UXL04802.1]) or (G_UXL04756__46__1 [UXL04756.1] and G_UXL06818__46__1 [UXL06818.1])

Genes: G_UXL05321__46__1, G_UXL02368__46__1, G_UXL08036__46__1, G_UXL05115__46__1, G_UXL03497__46__1, G_UXL06818__46__1, G_UXL07105__46__1, G_UXL07821__46__1, G_UXL04745__46__1, G_UXL06665__46__1, G_UXL06954__46__1, G_UXL07687__46__1, G_UXL02649__46__1, G_UXL06731__46__1, G_UXL05782__46__1, G_UXL07399__46__1, G_UXL02475__46__1, G_UXL02373__46__1, G_UXL02969__46__1, G_UXL03228__46__1, G_UXL03402__46__1, G_UXL03694__46__1, G_UXL04830__46__1, G_UXL05125__46__1, G_UXL06801__46__1, G_UXL06876__46__1, G_UXL04802__46__1, G_UXL04756__46__1, G_UXL06819__46__1, G_UXL06820__46__1

Subsystem: Cysteine Metabolism